Monoterpenoid biosynthesis in Chlamydia trachomatis serovar G (strain G/11222)
Subsystem of Path2Models BMID000000142437, a genome-scale metabolic model of Chlamydia trachomatis serovar G (strain G/11222). It holds 2 reactions.
The model assigns no subsystems; reactions are grouped by the KEGG pathway of their KEGG reaction, so a group may be only a fragment of its pathway. Arrows are two-way because the pipeline did not curate directions.

1. geranyl-diphosphate diphosphate-lyase [(3S)-linalool-forming], EC 4.2.3.-, 4.2.3.25
   Geranyl diphosphate + H2O <=> diphosphate(3-) + (S)-linalool  (intracellular)

2. geranyl-diphosphate diphosphate-lyase [(3R)-linalool-forming], EC 4.2.3.26
   Geranyl diphosphate + H2O <=> diphosphate(3-) + (R)-linalool  (intracellular)